One subsystem of Path2Models BMID000000140824, a genome-scale metabolic model of Bacillus thuringiensis (strain Al Hakam): 3 reactions and 5 genes.
The model assigns no subsystems; reactions are grouped by the KEGG pathway of their KEGG reaction, so a group may be only a fragment of its pathway. Arrows are two-way because the pipeline did not curate directions.

reaction | equation | compartment | EC | gene rule | PMID
Acetyl-CoA:acetyl-CoA C-acetyltransferase | CoA + acetoacetyl-CoA(4-) <=> 2 acetyl-CoA(4-) | intracellular | 2.3.1.16, 2.3.1.9 | BALH_3262 or BALH_3642 or BALH_4843 | -
(S)-3-hydroxy-3-methylglutaryl-CoA acetoacetate-lyase (acetyl-CoA-forming) | acetoacetate + acetyl-CoA(4-) <=> (3S)-3-hydroxy-3-methylglutaryl-CoA(5-) | intracellular | 4.1.3.4 | BALH_2291 | -
(R)-3-Hydroxybutanoate:NAD+ oxidoreductase | (R)-3-hydroxybutanoate + NAD(+) <=> H(+) + NADH(2-) + acetoacetate | intracellular | 1.1.1.30 | BALH_3648 | -

Subsystem: Synthesis and degradation of ketone bodies